L-isoleucine biosynthesis I (from threonine) in Roseicyclus elongatus
Subsystem of Roseibacterium-elongatum (paromita98/RECONSTRUCTION-OF-GENOME-SCALE-METABOLIC-MODEL), a genome-scale metabolic model of Roseicyclus elongatus. It holds 23 reactions and 6 genes.

- L-Serine → Pyruvate + NH3 in the cytosol. L-serine ammonia-lyase (EC 4.3.1.17, 4.2.1.13), no gene assigned. KEGG R00220, R00223; MetaNetX MNXR104339.
- H+ + 2 Pyruvate → CO2 + ALCTT in the cytosol. pyruvate:pyruvate acetaldehydetransferase (decarboxylating) (EC 2.2.1.6, 4.1.3.18), encoded by NZ_CP004372_1_2994603_2996321. KEGG R00006; MetaNetX MNXR106335.
- ALCTT + TPP ⇌ Pyruvate + 2-Hydroxyethyl-ThPP in the cytosol. 2-Acetolactate pyruvate-lyase (carboxylating) (EC 2.2.1.6, 4.1.3.18), encoded by NZ_CP004372_1_2994603_2996321. KEGG R03050; MetaNetX MNXR107912.
- H+ + Pyruvate + TPP → CO2 + 2-Hydroxyethyl-ThPP in the cytosol. pyruvate:thiamin diphosphate acetaldehydetransferase (decarboxylating) (EC 2.2.1.6, 4.1.3.18), encoded by NZ_CP004372_1_2994603_2996321. KEGG R00014; MetaNetX MNXR102428.
- 2-Hydroxyethyl-ThPP + 2-Oxobutyrate ⇌ TPP + 2-Aceto-2-hydroxybutanoate in the cytosol. (S)-2-Aceto-2-hydroxybutanoate pyruvate-lyase (carboxylating) (EC 2.2.1.6, 4.1.3.18), encoded by NZ_CP004372_1_2994603_2996321.
- TPP + (2S)-2-hydroxy-2-methyl-3-oxobutanoate ⇌ Pyruvate + 2-Hydroxyethyl-ThPP in the cytosol. (S)-2-Acetolactate pyruvate-lyase (carboxylating) (EC 2.2.1.6, 4.1.3.18), encoded by NZ_CP004372_1_2994603_2996321.
- H+ + Pyruvate + 2-Oxobutyrate → CO2 + 2-Aceto-2-hydroxybutanoate in the cytosol. pyruvate:2-oxobutanoate acetaldehydetransferase (decarboxylating) (EC 2.2.1.6, 4.1.3.18), encoded by NZ_CP004372_1_2994603_2996321.
- 2-Aceto-2-hydroxybutanoate ⇌ (R)-3-Hydroxy-3-methyl-2-oxopentanoate in the cytosol. (S)-2-Aceto-2-hydroxybutanoate:NADP+ oxidoreductase (isomerizing) (EC 1.1.1.86, 1.1.1.89), encoded by NZ_CP004372_1_1992437_1991418.
- NADP + 2,3-Dihydroxy-3-methylvalerate ⇌ H+ + NADPH + (R)-3-Hydroxy-3-methyl-2-oxopentanoate in the cytosol. (R)-2,3-Dihydroxy-3-methylpentanoate:NADP+ oxidoreductase (isomerizing) (EC 1.1.1.86, 1.1.1.89), encoded by NZ_CP004372_1_1992437_1991418.
- H+ + NADPH + 2-Aceto-2-hydroxybutanoate ⇌ NADP + 2,3-Dihydroxy-3-methylvalerate in the cytosol. ketol-acid reductoisomerase (2-Acetolactate) (EC 1.1.1.86, 1.1.1.89), encoded by NZ_CP004372_1_1992437_1991418.
- 2,3-Dihydroxy-3-methylvalerate → H2O + 3MOP in the cytosol. (R)-2,3-Dihydroxy-3-methylpentanoate hydro-lyase (EC 4.2.1.9), encoded by NZ_CP004372_1_1130119_1131393 or NZ_CP004372_1_2935892_2934099.
- 2-Oxoglutarate + L-Isoleucine ⇌ L-Glutamate + 3MOP in the cytosol. L-Isoleucine:2-oxoglutarate aminotransferase (EC 2.6.1.42), encoded by NZ_CP004372_1_1203467_1204297. KEGG R02199; MetaNetX MNXR96228.
- 2-Oxoglutarate + L-Leucine ⇌ L-Glutamate + 4MOP in the cytosol. L-Leucine:2-oxoglutarate aminotransferase (EC 2.6.1.42), encoded by NZ_CP004372_1_1203467_1204297. KEGG R01090; MetaNetX MNXR96229.
- 2-Oxoglutarate + L-Valine ⇌ L-Glutamate + 3-Methyl-2-oxobutanoate in the cytosol. L-Valine:2-oxoglutarate aminotransferase (EC 2.6.1.42), encoded by NZ_CP004372_1_1203467_1204297. KEGG R01214; MetaNetX MNXR96230.
- 2,3-Dihydroxy-3-methylvalerate → H2O + (R)-2-Oxo-3-methylpentanoate in the cytosol. dihydroxy-acid dehydratase (2,3-dihydroxy-3-methylpentanoate) (EC 4.2.1.9), encoded by NZ_CP004372_1_1130119_1131393 or NZ_CP004372_1_2935892_2934099.
- H+ + 2 Pyruvate → CO2 + (2S)-2-hydroxy-2-methyl-3-oxobutanoate in the cytosol. pyruvate:pyruvate acetaldehydetransferase (decarboxylating) (EC 2.2.1.6, 4.1.3.18), encoded by NZ_CP004372_1_2994603_2996321.
- NADP + (2R)-2,3-dihydroxy-3-methylbutanoate ⇌ H+ + NADPH + (2S)-2-hydroxy-2-methyl-3-oxobutanoate in the cytosol. (R)-2,3-Dihydroxy-3-methylbutanoate:NADP+ oxidoreductase (isomerizing) (EC 1.1.1.86, 1.1.1.89), encoded by NZ_CP004372_1_1992437_1991418.
- (2S)-2-hydroxy-2-methyl-3-oxobutanoate ⇌ 2-Oxo-3-hydroxyisovalerate in the cytosol. (S)-2-Acetolactate methylmutase (EC 1.1.1.86, 1.1.1.89), encoded by NZ_CP004372_1_1992437_1991418.
- NADP + 2,3-Dihydroxy-isovalerate ⇌ H+ + NADPH + 2-Oxo-3-hydroxyisovalerate in the cytosol. (R)-2,3-Dihydroxy-3-methylbutanoate:NADP+ oxidoreductase (isomerizing) (EC 1.1.1.86, 1.1.1.89), encoded by NZ_CP004372_1_1992437_1991418.
- H+ + ALCTT + NADPH → NADP + 2,3-Dihydroxy-isovalerate in the cytosol. 2,3-Dihydroxy-3-methylbutanoate:NADP+ oxidoreductase (isomerizing) (EC 1.1.1.86, 1.1.1.89), encoded by NZ_CP004372_1_1992437_1991418. KEGG R03051; MetaNetX MNXR107913.
- 2,3-Dihydroxy-isovalerate → H2O + 3-Methyl-2-oxobutanoate in the cytosol. 2,3-Dihydroxy-3-methylbutanoate hydro-lyase (EC 4.2.1.9), encoded by NZ_CP004372_1_1130119_1131393 or NZ_CP004372_1_2935892_2934099. KEGG R01209; MetaNetX MNXR106867.
- L-Threonine → NH3 + 2-Oxobutyrate in the cytosol. L-threonine ammonia-lyase (2-oxobutanoate-forming) (EC 4.3.1.19, 4.2.1.16), encoded by NZ_CP004372_1_1139499_1140656. KEGG R00996; MetaNetX MNXR104714.
- (2R)-2,3-dihydroxy-3-methylbutanoate → H2O + 3-Methyl-2-oxobutanoate in the cytosol. (R)-2,3-Dihydroxy-3-methylbutanoate hydro-lyase (EC 4.2.1.9), encoded by NZ_CP004372_1_1130119_1131393 or NZ_CP004372_1_2935892_2934099.